One subsystem of blankName (saracardoso/Metabolic_Models), a genome-scale metabolic model of Homo sapiens: 94 reactions and 109 genes.

- ATP + glycerol => ADP + H+ + sn-glycerol-3-phosphate in the mitochondria. MAR00448 (EC 2.7.1.30), encoded by GK5 or GK2 or GK or GK3. PMID 6316940.
- sn-glycerol-3-phosphate + acyl-CoA pool => CoA + 1-acylglycerol-3P pool in the mitochondria. MAR00579 (EC 2.3.1.15), encoded by GPAM or GPAT3 or GPAT4 or GPAT2. PMID 12573444, 17170135, 17389595.
- 1-acylglycerol-3P pool + acyl-CoA pool => CoA + phosphatidate-CL pool in the mitochondria. MAR00580 (EC 2.3.1.51), encoded by ABHD5 or AGPAT4 or MBOAT2 or AGPAT5 or AGPAT3 or AGPAT2 or MBOAT1 or LCLAT1 or AGPAT1. PMID 16620771.
- CTP + H+ + phosphatidate-CL pool => CDP-diacylglycerol-CL pool + PPi in the mitochondria. MAR00581 (EC 2.7.7.41), encoded by CDS2 or CDS1. PMID 1330695, 9115637.
- CDP-diacylglycerol-CL pool + sn-glycerol-3-phosphate => CMP + H+ + PGP-CL pool in the mitochondria. MAR00582 (EC 2.7.8.5), encoded by PGS1. PMID 10799718, 12531542, 566612.
- H2O + PGP-CL pool => PG-CL pool + Pi in the mitochondria. MAR00584 (EC 3.1.3.27), no gene assigned. PMID 10799718, 12531542, 566612.
- CDP-diacylglycerol-CL pool + PG-CL pool => CL pool + CMP + H+ in the mitochondria. MAR00586 (EC 2.7.8.-), encoded by CRLS1. PMID 10799718, 12531542, 1550861, 566612, 7833797.
- DHAP + H+ + NADH => NAD+ + sn-glycerol-3-phosphate in the peroxisome. MAR00481 (EC 1.1.1.8), encoded by GPD1L or GPD1. PMID 17045662, 7772607.
- 1-acylglycerol-3P pool + acyl-CoA pool => CoA + phosphatidate-LD-PC pool in the cytosol. MAR00589 (EC 2.3.1.51), encoded by ABHD5 or AGPAT4 or MBOAT2 or AGPAT5 or AGPAT3 or AGPAT2 or MBOAT1 or LCLAT1 or AGPAT1. PMID 16620771. Closed in the default model.
- H2O + phosphatidate-LD-PC pool => 1,2-diacylglycerol-LD-PC pool + Pi in the cytosol. MAR00597 (EC 3.1.3.4), encoded by PLPP1 or LPIN2 or PLPPR2 or PLPPR4 or PLPPR3 or LPIN3 or LPIN1 or PLPP2 or PLPP5 or PLPP3 or PLPP4. PMID 8403799, 9370313. Closed in the default model.
- 1,2-diacylglycerol-LD-PC pool + CDP-choline => CMP + H+ + PC-LD pool in the cytosol. MAR00625 (EC 2.7.8.2), encoded by CHPT1 or CEPT1. PMID 3029085, 6295501.
- PC-LD pool + serine => choline + PS-LD pool in the cytosol. MAR00623 (EC 2.7.8.29), encoded by PTDSS1. PMID 10718344, 10600531.
- ATP + choline => ADP + H+ + phosphocholine in the cytosol. MAR00636 (EC 2.7.1.32), encoded by CHKB or CHKA. PMID 11964179, 1618328, 199433, 9370318. Closed in the default model.
- CTP + H+ + phosphocholine => CDP-choline + PPi in the cytosol. MAR00638 (EC 2.7.7.15), encoded by PCYT1B or PCYT1A. PMID 10480912, 2557076, 8385107, 9593753.
- 1,2-diacylglycerol-bile-PC pool + CDP-choline => bile-PC pool + CMP + H+ in the cytosol. MAR00468 (EC 2.7.8.2), encoded by CHPT1 or CEPT1. PMID 3029085, 6295501. Closed in the default model.
- H2O + phosphocholine => choline + Pi in the cytosol. MAR08424 (EC 3.1.3.75), encoded by PHOSPHO1. Closed in the default model.
- acetyl-CoA + choline => acetylcholine + CoA in the cytosol. MAR00640 (EC 2.3.1.6), encoded by CHAT. Closed in the default model.
- acetylcholine + H2O => acetate + choline + H+ in the cytosol. MAR00641 (EC 3.1.1.7, 3.1.1.8), encoded by ACHE or BCHE. Closed in the default model.
- H+ + PS-LD pool => CO2 + PE-LD pool in the cytosol. MAR00627 (EC 4.1.1.65), encoded by PISD.
- PE-LD pool + serine => ethanolamine + PS-LD pool in the cytosol. MAR00622 (EC 2.7.8.29), encoded by PTDSS2. PMID 15052332.
- ethanolamine => acetaldehyde + H+ + NH3 in the cytosol. MAR00647 (EC 4.3.1.7), no gene assigned. Closed in the default model.
- ATP + ethanolamine => ADP + ethanolamine-phosphate + H+ in the cytosol. MAR00648 (EC 2.7.1.82), encoded by CHKB or CHKA or ETNK1 or ETNK2. PMID 216713, 9370318. Closed in the default model.
- ethanolamine-phosphate + H2O => ethanolamine + Pi in the cytosol. MAR00649 (EC 3.1.3.75), encoded by PHOSPHO1. PMID 14983068. Closed in the default model.
- CTP + ethanolamine-phosphate + H+ => CDP-ethanolamine + PPi in the cytosol. MAR00651 (EC 2.7.7.14), encoded by PCYT2. PMID 8385107.
- 1,2-diacylglycerol-LD-PE pool + CDP-ethanolamine => CMP + H+ + PE-LD pool in the cytosol. MAR00614 (EC 2.7.8.1), encoded by CEPT1 or SELENOI. PMID 17132865.
- H2O + PE-LD pool => ethanolamine + H+ + phosphatidate-LD-PE pool in the cytosol. MAR00642 (EC 3.1.4.4), encoded by PLD1 or PLD3 or PLD2 or PLD4. PMID 1869526. Closed in the default model.
- H2O + phosphatidate-LD-PE pool => 1,2-diacylglycerol-LD-PE pool + Pi in the cytosol. MAR00598 (EC 3.1.3.4), encoded by PLPP1 or LPIN2 or PLPPR2 or PLPPR4 or PLPPR3 or LPIN3 or LPIN1 or PLPP2 or PLPP5 or PLPP3 or PLPP4. PMID 8403799, 9370313.
- H2O + PE-LD pool => 1-acyl-PE pool + H+ + fatty acid pool in the cytosol. MAR00643 (EC 3.1.1.4), encoded by PLA2G10 or PLA2G3 or PLA2G4C or PLA2G4A or PLA2G2D or PLA2G12A or PLA2G5 or PLA2G12B or PLA2G2F or PLA2G4D or PLB1 or PLA2G4F or JMJD7-PLA2G4B or PLA2G1B or PLAAT3 or PLA2G6 or PLA2G2C or PLA2G4E or PLA2G2A or PLA2G2E or PLA2G4B.
- 1-acyl-PE pool + acyl-CoA pool => CoA + PE-LD pool in the cytosol. MAR00644 (EC 2.3.1.23), encoded by LPCAT2 or LPCAT3 or LPCAT1 or LPCAT4. Closed in the default model.
- PE-LD pool + SAM => H+ + PE-NME-LD pool + SAH in the cytosol. MAR00653 (EC 2.1.1.17), encoded by PEMT.
- PE-NME-LD pool + SAM => H+ + PPE-NME2-LD pool + SAH in the cytosol. MAR00654 (EC 2.1.1.17), encoded by PEMT. PMID 12431977.
- PPE-NME2-LD pool + SAM => H+ + PC-LD pool + SAH in the cytosol. MAR00657 (EC 2.1.1.17), encoded by PEMT. PMID 12431977.
- H2O + PC-LD pool => choline + H+ + phosphatidate-LD-PC pool in the cytosol. MAR00629 (EC 3.1.4.4), encoded by PLD1 or PLD3 or PLD2 or PLD4 or PLD6. PMID 10425394, 10818442, 1869526. Closed in the default model.
- H2O + PC-LD pool => 2-lysolecithin pool + H+ + fatty acid pool in the cytosol. MAR00630 (EC 3.1.1.4), encoded by PLA2G10 or PLA2G3 or PLA2G4C or PLA2G4A or PLA2G2D or PLA2G12A or PLA2G5 or PLA2G12B or PLA2G2F or PLA2G4D or PLB1 or PLA2G4F or JMJD7-PLA2G4B or PLA2G1B or PLAAT3 or PLA2G6 or PLA2G2C or PLA2G4E or PLA2G2A or PLA2G2E or PLA2G4B. PMID 11275266, 14744027, 7356635. Closed in the default model.
- 2-lysolecithin pool + acyl-CoA pool => CoA + PC-LD pool in the cytosol. MAR00632 (EC 2.3.1.23), encoded by LPCAT2 or LPCAT3 or LPCAT1 or LPCAT4.
- cholesterol + PC-LD pool => 2-lysolecithin pool + cholesterol-ester pool in the cytosol. MAR00634 (EC 2.3.1.43), encoded by LCAT. PMID 4335615, 4340992, 9829992.
- 2-lysolecithin pool + H2O => H+ + sn-glycerol-3-PC + fatty acid pool in the cytosol. MAR00633 (EC 3.1.1.5), encoded by LYPLA2 or PNPLA6 or PLA2G15 or LGALS13 or CLC or PLA2G4A or LYPLA1 or PNPLA7 or PNPLA8 or PLB1 or ASPG or CLCF1. Closed in the default model.
- H2O + sn-glycerol-3-PC => choline + H+ + sn-glycerol-3-phosphate in the cytosol. MAR00635 (EC 3.1.4.2), encoded by GPCPD1.
- sn-glycerol-3-phosphate [cytosol] + ubiquinone [mitochondria] => DHAP [cytosol] + ubiquinol [mitochondria]. MAR00483 (EC 1.1.5.3), encoded by GPD2. PMID 11955283, 2115809, 2923620, 3338458, 340460, 8401296, 8549872, 8579375, 9171333, 9244403, 9559543.
- DHAP + H+ + NADPH => NADP+ + sn-glycerol-3-phosphate in the cytosol. MAR00478 (EC 1.1.1.94), encoded by GPD1. PMID 16460752. Closed in the default model.
- FAD + sn-glycerol-3-phosphate => DHAP + FADH2 in the cytosol. MAR00482 (EC 1.1.5.3), encoded by GPD2.
- DHAP + H+ + NADH => NAD+ + sn-glycerol-3-phosphate in the cytosol. MAR00479 (EC 1.1.1.8), encoded by GPD1L or GPD1. PMID 17045662, 7772607. Closed in the default model.
- sn-glycerol-3-phosphate + CDP-diacylglycerol-CL pool => CMP + H+ + PGP-CL pool in the cytosol. Phosphatidyl-CMP: Glycerophosphate Phosphatidyltransferase (EC 2.7.8.11), encoded by PGS1. PMID 10799718.
- H2O + PGP-CL pool => Pi + PG-CL pool in the cytosol. Phosphatidylglycerol Phosphate Phosphatase (Homo Sapiens) (EC 3.1.3.27), encoded by PTPMT1. PMID 10799718. Closed in the default model.
- PG-CL pool + CDP-diacylglycerol-CL pool => CL pool + CMP + H+ in the cytosol. Cardiolipin Synthase (Homo Sapiens) (EC 2.3.1.21), encoded by CRLS1. PMID 10799718.
- H2O + sn-glycerol-3-PC => glycerol + H+ + phosphocholine in the cytosol. MAR09805 (EC 3.1.4.38), encoded by ENPP6. Closed in the default model.
- ATP + glycerol => ADP + H+ + sn-glycerol-3-phosphate in the cytosol. MAR00450 (EC 2.7.1.30), encoded by GK5 or GK2 or GK or GK3. PMID 15845384, 6316940.
- H2O + sn-glycerol-3-PC => choline + H+ + Glycerol 2-Phosphate in the cytosol. Glycerophosphocholine Phosphodiesterase (EC 3.1.4.2), encoded by GPCPD1. PMID 182119, 3829393.
- alkyl-glycerone-3-phosphate + 2 H+ + NADPH + fatty acid pool => 2-acyl-1-alkyl-sn-glycero-3-phosphate + H2O + NADP+ in the cytosol. MAR07597, no gene assigned. Closed in the default model.
- 1-acyl-PE pool + H2O => H+ + sn-glycerol-3-PE + fatty acid pool in the cytosol. MAR00645 (EC 3.1.1.5), encoded by LYPLA2 or PNPLA6 or PLA2G15 or LGALS13 or CLC or PLA2G4A or LYPLA1 or PNPLA7 or PNPLA8 or PLB1 or ASPG or CLCF1.
- H2O + sn-glycerol-3-PE => ethanolamine + H+ + sn-glycerol-3-phosphate in the cytosol. MAR00646 (EC 3.1.4.2), encoded by GPCPD1.
- 1,2-diacylglycerol-LD-PS pool + CDP-ethanolamine => CMP + H+ + PE-PS-LD pool in the cytosol. MAR00615 (EC 2.7.8.1), encoded by CEPT1 or SELENOI. PMID 17132865.
- CO2 + PE-PS-LD pool => H+ + PS-LD pool in the cytosol. MAR00616 (EC 4.1.1.65), encoded by PISD. PMID 15052332, 6859873, 9211308.
- H2O + PS-LD pool => H+ + phosphatidate-LD-PS pool + serine in the cytosol. MAR00660 (EC 3.1.4.4), encoded by PLD1 or PLD3 or PLD2 or PLD4. PMID 11182251. Closed in the default model.
- H2O + phosphatidate-LD-PS pool => 1,2-diacylglycerol-LD-PS pool + Pi in the cytosol. MAR00599 (EC 3.1.3.4), encoded by PLPP1 or LPIN2 or PLPPR2 or PLPPR4 or PLPPR3 or LPIN3 or LPIN1 or PLPP2 or PLPP5 or PLPP3 or PLPP4. PMID 8403799, 9370313.
- ethanolamine-phosphate + SAM => H+ + N-methylethanolamine-phosphate + SAH in the cytosol. MAR04627 (EC 2.1.1.103), encoded by CYP27A1. PMID 2403362.
- N-methylethanolamine-phosphate + SAM => 2 H+ + phosphodimethylethanolamine + SAH in the cytosol. MAR04838 (EC 2.1.1.103), encoded by CYP27A1. PMID 2403362.
- phosphodimethylethanolamine + SAM => phosphocholine + SAH in the cytosol. MAR04839 (EC 2.1.1.103), encoded by CYP27A1. PMID 2403362.
- 1-acylglycerol-3P pool + acyl-CoA pool => CoA + phosphatidate-LD-PE pool in the cytosol. MAR00590 (EC 2.3.1.51), encoded by ABHD5 or AGPAT4 or MBOAT2 or AGPAT5 or AGPAT3 or AGPAT2 or MBOAT1 or LCLAT1 or AGPAT1. PMID 16620771. Closed in the default model.
- 1-acylglycerol-3P pool + acyl-CoA pool => CoA + phosphatidate-LD-PS pool in the cytosol. MAR00591 (EC 2.3.1.51), encoded by ABHD5 or AGPAT4 or MBOAT2 or AGPAT5 or AGPAT3 or AGPAT2 or MBOAT1 or LCLAT1 or AGPAT1. PMID 16620771.
- 1-acylglycerol-3P pool + acyl-CoA pool => CoA + phosphatidate-LD-PI pool in the cytosol. MAR00592 (EC 2.3.1.51), encoded by ABHD5 or AGPAT4 or MBOAT2 or AGPAT5 or AGPAT3 or AGPAT2 or MBOAT1 or LCLAT1 or AGPAT1. PMID 16620771.
- H2O + phosphatidate-LD-PI pool => 1,2-diacylglycerol-LD-PI pool + Pi in the cytosol. MAR00600 (EC 3.1.3.4), encoded by PLPP1 or LPIN2 or PLPPR2 or PLPPR4 or PLPPR3 or LPIN3 or LPIN1 or PLPP2 or PLPP5 or PLPP3 or PLPP4. PMID 8403799, 9370313. Closed in the default model.
- CDP-diacylglycerol-LD-PI pool + PPi <=> CTP + H+ + phosphatidate-LD-PI pool in the cytosol. MAR00607 (EC 2.7.7.41), encoded by CDS2 or CDS1. PMID 1330695, 9370329.
- CTP + H+ + phosphatidate-LD-PI pool => CDP-diacylglycerol-LD-PI pool + PPi in the cytosol. Phosphatidate Cytidylyltransferase (EC 2.7.7.41), encoded by CDS2 or CDS1. Closed in the default model.
- CDP-diacylglycerol-LD-PI pool + inositol => CMP + H+ + PI pool in the cytosol. MAR00610 (EC 2.7.8.11), encoded by CDIPT. PMID 9370331.
- 1-acylglycerol-3P pool + acyl-CoA pool => CoA + phosphatidate-LD-SM pool in the cytosol. MAR00593 (EC 2.3.1.51), encoded by ABHD5 or AGPAT4 or MBOAT2 or AGPAT5 or AGPAT3 or AGPAT2 or MBOAT1 or LCLAT1 or AGPAT1. PMID 16620771.
- H2O + phosphatidate-LD-SM pool => 1,2-diacylglycerol-LD-SM pool + Pi in the cytosol. MAR00601 (EC 3.1.3.4), encoded by PLPP1 or LPIN2 or PLPPR2 or PLPPR4 or PLPPR3 or LPIN3 or LPIN1 or PLPP2 or PLPP5 or PLPP3 or PLPP4. PMID 8403799, 9370313.
- 1-acylglycerol-3P-bile-PC pool + acyl-CoA-bile-PC pool => CoA + phosphatidate-bile-PC pool in the cytosol. MAR00594 (EC 2.3.1.51), encoded by ABHD5 or AGPAT4 or MBOAT2 or AGPAT5 or AGPAT3 or AGPAT2 or MBOAT1 or LCLAT1 or AGPAT1. PMID 16620771. Closed in the default model.
- H2O + phosphatidate-bile-PC pool => 1,2-diacylglycerol-bile-PC pool + Pi in the cytosol. MAR00602 (EC 3.1.3.4), encoded by PLPP1 or LPIN2 or PLPPR2 or PLPPR4 or PLPPR3 or LPIN3 or LPIN1 or PLPP2 or PLPP5 or PLPP3 or PLPP4. PMID 15258914, 17463059. Closed in the default model.
- CDP-diacylglycerol-LD-PI pool + inositol => CMP + H+ + PI pool in the endoplasmic reticulum. MAR00613 (EC 2.7.8.11), encoded by CDIPT. PMID 9370331.
- NADP+ + 1-acylglycerol-3P pool <=> acylglycerone-phosphate + H+ + NADPH in the cytosol. MAR07591 (EC 1.1.1.2), encoded by AKR1A1. PMID 7669785.
- acylglycerone-phosphate + Hydroxy Alkyl Chain => alkyl-glycerone-3-phosphate + H+ + fatty acid pool in the peroxisome. MAR07594 (EC 2.5.1.26), encoded by AGPS.
- 2-acetyl-1-alkyl-sn-glycero-3-phosphocholine + H2O => 1-organyl-2-lyso-sn-glycero-3-phosphocholine + acetate + H+ in the extracellular. MAR07612 (EC 3.1.1.47), encoded by PLA2G7.
- ATP + glycerone => ADP + DHAP + H+ in the extracellular. MAR07755 (EC 2.7.1.29), encoded by TKFC. Closed in the default model.
- acetylcholine + CoA => acetyl-CoA + choline in the nucleus. MAR08362 (EC 2.3.1.6), encoded by CHAT. Closed in the default model.
- acetylcholine + H2O => acetate + choline + H+ in the extracellular. MAR08421 (EC 3.1.1.7, 3.1.1.8), encoded by ACHE or BCHE. Closed in the default model.
- 2-acetyl-1-alkyl-sn-glycero-3-phosphocholine + H2O => 1-alkyl-2-lysoglycerol-3-phosphocholine + acetate + H+ in the extracellular. MAR08519 (EC 3.1.1.47), encoded by PLA2G7.
- 1-radyl-2-acyl-sn-glycero-3-phosphocholine + H2O => 1-alkyl-2-lysoglycerol-3-phosphocholine + H+ + fatty acid pool in the cytosol. MAR08522, no gene assigned. Closed in the default model.
- 1-alkyl-2-lysoglycerol-3-phosphocholine + acetyl-CoA => 2-acetyl-1-alkyl-sn-glycero-3-phosphocholine + CoA in the cytosol. MAR08521, encoded by LPCAT2 or LPCAT1 or LPCAT4. Closed in the default model.
- 2-acetyl-1-alkyl-sn-glycero-3-phosphocholine + H2O => 1-organyl-2-lyso-sn-glycero-3-phosphocholine + acetate + H+ in the cytosol. MAR07611 (EC 3.1.1.47), encoded by PAFAH1B1 or PAFAH1B3 or PAFAH2 or ASPG or PAFAH1B2. Closed in the default model.
- 1-organyl-2-lyso-sn-glycero-3-phosphocholine + acetyl-CoA => 2-acetyl-1-alkyl-sn-glycero-3-phosphocholine + CoA in the cytosol. MAR07613 (EC 2.3.1.67), encoded by LPCAT2 or LPCAT1. Closed in the default model.
- 2-acetyl-1-alkyl-sn-glycero-3-phosphocholine + H2O => 1-alkyl-2-lysoglycerol-3-phosphocholine + acetate + H+ in the cytosol. MAR08518 (EC 3.1.1.47), encoded by PAFAH1B1 or PAFAH1B3 or PAFAH2 or ASPG or PAFAH1B2. Closed in the default model.
- 1-alkyl-2-lysoglycerol-3-phosphocholine + H2O => choline + H+ + 1-Alkyl-Sn-Glycerol 3-Phosphate in the cytosol. RE3378C (EC 1.14.14.1), no gene assigned. Closed in the default model.
- acetyl-CoA + 1-Alkyl-Sn-Glycerol 3-Phosphate <=> CoA + 1-Alkyl-2-Acetyl-Sn-Glycerol 3-Phosphate in the cytosol. RE3039C, no gene assigned.
- H2O + 1-Alkyl-2-Acetyl-Sn-Glycerol 3-Phosphate <=> 1-alkyl-2-acetyl-sn-glycerol + Pi in the cytosol. Alkylacetylglycerophosphatase (EC 3.1.3.59), no gene assigned. PMID 8786821.
- H2O + PC-LD pool => choline + H+ + phosphatidate-LD-PC pool in the Golgi apparatus. MAR08523 (EC 3.1.4.4), encoded by PLD1 or PLD3 or PLD2 or PLD4. Closed in the default model.
- CTP + H+ + phosphatidate-LD-PI pool => PPi + CDP-diacylglycerol-LD-PI pool in the mitochondria. Phosphatidate Cytidylyltransferase (EC 2.7.7.41), encoded by CDS2 or CDS1. Closed in the default model.
- 1,2-diacylglycerol-LD-TAG pool + ATP => ADP + H+ + phosphatidate-LD-TAG pool in the nucleus. Diacylglycerol Phosphate Kinase (Homo Sapiens) (EC 2.7.1.107), encoded by DGKZ or DGKI. Closed in the default model.
- PE-LD pool + 3 SAM => 3 H+ + PC-LD pool + 3 SAH in the endoplasmic reticulum. Phosphatidylethanolamine N-Methyltransferase (EC 2.1.1.17), encoded by PEMT. PMID 9989271.
- H2O + PC-LD pool => choline + H+ + phosphatidate-LD-PC pool in the endoplasmic reticulum. MAR08525 (EC 3.1.4.4), encoded by PLD1 or PLD3 or PLD2 or PLD4. Closed in the default model.
- H+ + PS-LD pool => CO2 + PE-LD pool in the mitochondria. Phosphatidylserine Decarboxylase (EC 4.1.1.65), encoded by PISD. PMID 15052331, 9370338.
- PE-LD pool + 3 SAM => 3 H+ + 3 SAH + PC-LD pool in the mitochondria. Phosphatidylethanolamine N-Methyltransferase (EC 2.1.1.17), encoded by PEMT. PMID 9989271.
- H2O + PC-LD pool => choline + H+ + phosphatidate-LD-PC pool in the mitochondria. Choline Phosphatase (EC 3.1.4.4), encoded by PLD1. PMID 11481335, 8530346. Closed in the default model.
- alkyl-glycerone-3-phosphate + H+ + NADPH => NADP+ + 1-Alkyl-Sn-Glycerol 3-Phosphate in the cytosol. Alcohol Dehydrogenase (NADP+) (EC 1.1.1.2), encoded by AKR1A1. PMID 3615425.

Genes: GK5, GK2, GK, GK3, CHPT1, CEPT1, GPD1, GPD1L, GPD2, GPAM, GPAT3, GPAT4, GPAT2, ABHD5, AGPAT4, MBOAT2, AGPAT5, AGPAT3, AGPAT2, MBOAT1, LCLAT1, AGPAT1, CDS2, CDS1, PGS1, CRLS1, PLPP1, LPIN2, PLPPR2, PLPPR4, PLPPR3, LPIN3, LPIN1, PLPP2, PLPP5, PLPP3, PLPP4, CDIPT, SELENOI, PISD, PTDSS2, PTDSS1, PLD1, PLD3, PLD2, PLD4, PLD6, PLA2G10, PLA2G3, PLA2G4C, PLA2G4A, PLA2G2D, PLA2G12A, PLA2G5, PLA2G12B, PLA2G2F, PLA2G4D, PLB1, PLA2G4F, JMJD7-PLA2G4B, PLA2G1B, PLAAT3, PLA2G6, PLA2G2C, PLA2G4E, PLA2G2A, PLA2G2E, PLA2G4B, LPCAT2, LPCAT3, LPCAT1, LPCAT4, LYPLA2, PNPLA6, PLA2G15, LGALS13, CLC, LYPLA1, PNPLA7, PNPLA8, ASPG, CLCF1, LCAT, GPCPD1, CHKB, CHKA, PCYT1B, PCYT1A, CHAT, ACHE, BCHE, ETNK1, ETNK2, PHOSPHO1, PCYT2, PEMT, CYP27A1, AKR1A1, AGPS, PAFAH1B1, PAFAH1B3, PAFAH2, PAFAH1B2, PLA2G7, TKFC, ENPP6, DGKZ, DGKI, PTPMT1

Subsystem: Glycerophospholipid metabolism